One subsystem of AGORA2 Enorma massiliensis phI, a genome-scale metabolic model of Enorma massiliensis phI, version 2.01: 10 reactions and 13 genes.

1. 3-deoxy-D-arabino-heptulosonate 7-phosphate synthetase, EC 4.1.2.15
   D-Erythrose 4-phosphate + H2O + Phosphoenolpyruvate -> 2-Dehydro-3-deoxy-D-arabino-heptonate 7-phosphate + phosphate  (cytosol)
   Genes: aroF and HGEM_RS08790

2. 3-dehydroquinate synthase, EC 4.2.3.4
   2-Dehydro-3-deoxy-D-arabino-heptonate 7-phosphate -> 3-Dehydroquinate + phosphate  (cytosol)
   Genes: aroB

3. 3-dehydroquinate dehydratase, irreversible, EC 4.2.1.10
   3-Dehydroquinate -> 3-Dehydroshikimate + H2O  (cytosol)
   Genes: aroQ

4. shikimate dehydrogenase, EC 1.1.1.25
   3-Dehydroshikimate + H+ + NADPH <-> NADP+ + Shikimate  (cytosol)
   Genes: HGEM_RS05345

5. shikimate kinase, EC 2.7.1.71
   ATP + Shikimate -> ADP + H+ + Shikimate 5-phosphate  (cytosol)
   Genes: HGEM_RS05400

6. 3-phosphoshikimate 1-carboxyvinyltransferase, EC 2.5.1.19
   Phosphoenolpyruvate + Shikimate 5-phosphate <-> 5-O-(1-Carboxyvinyl)-3-phosphoshikimate + phosphate  (cytosol)
   Genes: aroA

7. chorismate synthase, EC 4.2.3.5
   5-O-(1-Carboxyvinyl)-3-phosphoshikimate -> chorismate + phosphate  (cytosol)
   Genes: aroC

8. chorismate mutase, EC 5.4.99.5
   chorismate -> Prephenate  (cytosol)
   Genes: pheA or pheA

9. prephenate dehydratase, EC 4.2.1.51
   H+ + Prephenate -> CO2 + H2O + keto-phenylpyruvate  (cytosol)
   Genes: pheA or pheA

10. Phenylalanine Transaminase, EC 2.6.1.1, 2.6.1.42, 2.6.1.5, 2.6.1.57, 2.6.1.58, 2.6.1.9
   2-Oxoglutarate + L-phenylalanine <-> L-glutamate + keto-phenylpyruvate  (cytosol)
   Genes: HGEM_RS00195 or hisC or (HGEM_RS00195 or HGEM_RS03790 or HGEM_RS01460)

Subsystem: Phenylalanine metabolism